One subsystem of Fischerella-sp-NIES-3754 (paromita98/RECONSTRUCTION-OF-GENOME-SCALE-METABOLIC-MODEL), a genome-scale metabolic model of an organism or community that the file does not name: 11 reactions and 5 genes.

reaction | equation | compartment | EC | gene rule | PMID
acetyl-CoA:phosphate acetyltransferase | Phosphate + Acetyl-CoA <-> CoA + Acetylphosphate | cytosol | 2.3.1.8 | - | -
ATP:acetate phosphotransferase | ATP + Acetate <-> ADP + Acetylphosphate | cytosol | 2.7.2.1 | NZ_AP017305_1_2369236_2368022 | -
(S)-malate:NAD+ oxidoreductase | NAD + L-Malate <-> H+ + NADH + Oxaloacetate | cytosol | 1.1.1.37 | NZ_AP017305_1_1055208_1056068 | -
(S)-malate hydro-lyase (fumarate-forming) | L-Malate <-> H2O + Fumarate | cytosol | 4.2.1.2 | NZ_AP017305_1_2090462_2089098 | -
fumarate reductase | Fumarate + Menaquinol 8 -> Succinate + Menaquinone 8 | cytosol | 1.3.5.1 | - | -
fumarate reductase complex (i.e. FRD, involved in anaerobic respiration, repressed in aerobic respiration) | Succinate + Ubiquinone-8 -> Fumarate + Ubiquinol-8 | cytosol | 1.3.5.1 | NZ_AP017305_1_199129_200775 | -
fumarate reductase | Fumarate + 2-Demethylmenaquinol 8 -> Succinate + 2-Demethylmenaquinone 8 | cytosol | 1.3.5.1 | - | -
Succinic dehydrogenase | Succinate + Ubiquinone-6 -> Fumarate + Ubiquinol-6 | cytosol | 1.3.5.1 | NZ_AP017305_1_199129_200775 | -
succinate dehydrogenase (menaquinol 7:0 proton) | Fumarate [cytosol] + mql7 [extracellular space] <-> Succinate [cytosol] + Menaquinone 7 [extracellular space] | several | 1.3.5.1 | - | -
succinate dehydrogenase (methylmenaquinol 7: 0proton) | Fumarate [cytosol] + methymenaquinol 7 [extracellular space] -> Succinate [cytosol] + methylmenaquinone 7 [extracellular space] | several | 1.3.5.1 | - | -
methylmalonyl-CoA carboxy-lyase | H+ + L-methylmalonyl-CoA -> CO2 + Propionyl-CoA | cytosol | 4.1.1.9 | NZ_AP017305_1_521548_522762 | -

Genes: NZ_AP017305_1_2369236_2368022, NZ_AP017305_1_1055208_1056068, NZ_AP017305_1_2090462_2089098, NZ_AP017305_1_199129_200775, NZ_AP017305_1_521548_522762

Subsystem: (S)-lactate fermentation to propanoate, acetate and hydrogen